L-arginine biosynthesis I (via L-ornithine) in Bilophila wadsworthia ATCC 49260
Subsystem of Generated by homology with MetaCyc database (JunGeng/Microbiota-D3), a genome-scale metabolic model of Bilophila wadsworthia ATCC 49260. It holds 4 reactions and 5 genes.

1. carbamoyl phosphate synthase;carbamoyl-phosphate synthetase;carbamoyl phosphate synthetase;glutamine-dependent carbamoyl-phosphate synthase;carbamoyl-phosphate synthase (glutamine-hydrolysing), EC 6.3.5.5
   2 ATP + L-glutamine + hydrogencarbonate + H2O => 2 ADP + carbamoyl phosphate + L-glutamate + 2 H+ + phosphate  (system)
   Genes: WP_029435868.1 or WP_029436481.1
   Rhea 18634; KEGG R00575

2. L-ornithine carbamoyltransferase;ornithine carbamoyltransferase, catabolic, EC 2.1.3.3
   carbamoyl phosphate + L-ornithine <=> L-citrulline + H+ + phosphate  (system)
   Genes: WP_029435964.1
   Rhea 19516; KEGG R01398

3. arginosuccinate synthetase;argininosuccinate synthase, EC 6.3.4.5
   ATP + L-aspartate + L-citrulline => AMP + L-arginino-succinate + diphosphate + H+  (system)
   Genes: WP_005029316.1
   Rhea 10932; KEGG R01954

4. argininosuccinate lyase;argininosuccinase, EC 4.3.2.1
   L-arginino-succinate <=> L-arginine + fumarate  (system)
   Genes: WP_029435683.1
   Rhea 24023; KEGG R01086